A KEGG organism pathway
Organism: Staphylococcus aureus subsp. aureus MW2 (CA-MRSA) (Prokaryotes > Bacteria > Bacilli > Staphylococcus)
Projected from a reference pathway through KEGG orthologs, so not all of it need apply to this organism.

Reaction sequence 1:
1. Chorismate <=> Isochorismate (R01717, EC 5.4.4.2). Catalysed by menaquinone-specific isochorismate synthase: ORFID:MW0926 (MW0926).
2. Isochorismate => 2-Succinyl-5-enolpyruvyl-6-hydroxy-3-cyclohexene-1-carboxylate. Isochorismate + 2-Oxoglutarate <=> 2-Succinyl-5-enolpyruvyl-6-hydroxy-3-cyclohexene-1-carboxylate + CO2 (R08165, EC 2.2.1.9). Catalysed by 2-succinyl-5-enolpyruvyl-6-hydroxy-3-cyclohexene-1-carboxylate synthase: menD (MW0927).
3. 2-Succinyl-5-enolpyruvyl-6-hydroxy-3-cyclohexene-1-carboxylate => (1R,6R)-6-Hydroxy-2-succinylcyclohexa-2,4-diene-1-carboxylate. 2-Succinyl-5-enolpyruvyl-6-hydroxy-3-cyclohexene-1-carboxylate <=> (1R,6R)-6-Hydroxy-2-succinylcyclohexa-2,4-diene-1-carboxylate + Pyruvate (R08166, EC 4.2.99.20). Catalysed by 2-succinyl-6-hydroxy-2,4-cyclohexadiene-1-carboxylate synthase: MW0928.
4. (1R,6R)-6-Hydroxy-2-succinylcyclohexa-2,4-diene-1-carboxylate => 2-Succinylbenzoate. 2-Succinylbenzoate + H2O <=> (1R,6R)-6-Hydroxy-2-succinylcyclohexa-2,4-diene-1-carboxylate (R04031, EC 4.2.1.113). Catalysed by o-succinylbenzoate synthase: menC (MW1734).
5. 2-Succinylbenzoate => 2-Succinylbenzoyl-CoA. ATP + 2-Succinylbenzoate + CoA <=> AMP + Diphosphate + 2-Succinylbenzoyl-CoA (R04030, EC 6.2.1.26). Catalysed by o-succinylbenzoate---CoA ligase: menE (MW1735).
6. 2-Succinylbenzoyl-CoA <=> 1,4-Dihydroxy-2-naphthoyl-CoA. 2-Succinylbenzoyl-CoA <=> 1,4-Dihydroxy-2-naphthoyl-CoA + H2O (R07263, EC 4.1.3.36). Catalysed by naphthoate synthase: menB (MW0929).
7. 1,4-Dihydroxy-2-naphthoyl-CoA => 1,4-Dihydroxy-2-naphthoate. 1,4-Dihydroxy-2-naphthoyl-CoA + H2O <=> 1,4-Dihydroxy-2-naphthoate + CoA (R07262, EC 3.1.2.28). Catalysed by 1,4-dihydroxy-2-naphthoyl-CoA hydrolase: MW0826.
8. 1,4-Dihydroxy-2-naphthoate + all-trans-Polyprenyl diphosphate => Demethylmenaquinol. all-trans-Polyprenyl diphosphate + 1,4-Dihydroxy-2-naphthoate <=> Demethylmenaquinol + Diphosphate + CO2 (R10757, EC 2.5.1.74). Catalysed by 1,4-dihydroxy-2-naphthoate polyprenyltransferase: ORFID:MW0925 (MW0925).
9. Demethylmenaquinol => Menaquinol. Demethylmenaquinol + S-Adenosyl-L-methionine <=> Menaquinol + S-Adenosyl-L-homocysteine (R09736, EC 2.1.1.163). Catalysed by demethylmenaquinone methyltransferase / 2-methoxy-6-polyprenyl-1,4-benzoquinol methylase: gerCB (MW1360).

Further reactions:
  2-Methoxy-6-all-trans-polyprenyl-1,4-benzoquinol => 5-Methoxy-2-methyl-3-(all-trans-polyprenyl)benzene-1,4-diol. S-Adenosyl-L-methionine + 2-Methoxy-6-all-trans-polyprenyl-1,4-benzoquinol <=> S-Adenosyl-L-homocysteine + 5-Methoxy-2-methyl-3-(all-trans-polyprenyl)benzene-1,4-diol (R09737, EC 2.1.1.201). Catalysed by demethylmenaquinone methyltransferase / 2-methoxy-6-polyprenyl-1,4-benzoquinol methylase: gerCB.
  2-Polyprenyl-6-methoxy-1,4-benzoquinone + S-Adenosyl-L-methionine <=> 2-Polyprenyl-3-methyl-6-methoxy-1,4-benzoquinone + S-Adenosyl-L-homocysteine (R08774). Catalysed by demethylmenaquinone methyltransferase / 2-methoxy-6-polyprenyl-1,4-benzoquinol methylase: gerCB.

The pathway described above: Ubiquinone and other terpenoid-quinone biosynthesis - Staphylococcus aureus subsp. aureus MW2 (CA-MRSA)
KEGG pathway sam00130
Class: Metabolism > Metabolism of cofactors and vitamins

Modules complete in this genome:
  Menaquinone biosynthesis, chorismate (+ polyprenyl-PP) => menaquinol (M00116)
